agita_genomic (mishakula-group/Dechloromonas_agitata_GSM): L-tyrosine degradation III
Organism: an organism or community that the file does not name
29 reactions and 3 genes.

reaction | equation | compartment | EC | gene rule | PMID
methionine aminotransferase | L-Tyrosine-c0 + 4-methylthio 2-oxobutyrate-c0 ⇌ L-Methionine-c0 + p-hydroxyphenylpyruvate-c0 | cytosol | 2.6.1.1, 2.6.1.57, 2.6.1.5, 2.6.1.27 | NZ_KI912532_1_2686672_2685488 | -
L-tyrosine:2-oxoglutarate aminotransferase | 2-Oxoglutarate-c0 + L-Tyrosine-c0 ⇌ L-Glutamate-c0 + p-hydroxyphenylpyruvate-c0 | cytosol | 2.6.1.57 | NZ_KI912532_1_2686672_2685488 | -
L-Aspartate:2-oxoglutarate aminotransferase | 2-Oxoglutarate-c0 + L-Aspartate-c0 ⇌ L-Glutamate-c0 + Oxaloacetate-c0 | cytosol | 2.6.1.1, 2.6.1.57, 2.6.1.27 | NZ_KI912532_1_2686672_2685488 | -
L-Tryptophan:2-oxoglutarate aminotransferase | 2-Oxoglutarate-c0 + L-Tryptophan-c0 ⇌ L-Glutamate-c0 + Indolepyruvate-c0 | cytosol | 2.6.1.1, 2.6.1.57, 2.6.1.27 | NZ_KI912532_1_2686672_2685488 | -
L-Phenylalanine:2-oxoglutarate aminotransferase | 2-Oxoglutarate-c0 + L-Phenylalanine-c0 ⇌ L-Glutamate-c0 + Phenylpyruvate-c0 | cytosol | 2.6.1.57 | NZ_KI912532_1_2686672_2685488 | -
L-Cysteine:2-oxoglutarate aminotransferase | 2-Oxoglutarate-c0 + L-Cysteine-c0 ⇌ L-Glutamate-c0 + Mercaptopyruvate-c0 | cytosol | 2.6.1.1, 2.6.1.57, 2.6.1.27 | NZ_KI912532_1_2686672_2685488 | -
L-cysteate:2-oxoglutarate aminotransferase | 2-Oxoglutarate-c0 + L-Cysteate-c0 ⇌ L-Glutamate-c0 + 3-Sulfopyruvate-c0 | cytosol | 2.6.1.1, 2.6.1.57, 2.6.1.27 | NZ_KI912532_1_2686672_2685488 | -
3-Sulfino-L-alanine:2-oxoglutarate aminotransferase | 2-Oxoglutarate-c0 + 3-Sulfinoalanine-c0 ⇌ L-Glutamate-c0 + 3-Sulfinopyruvate | cytosol | 2.6.1.1, 2.6.1.57, 2.6.1.27 | NZ_KI912532_1_2686672_2685488 | -
5-Hydroxy-L-tryptophan:2-oxoglutarate aminotransferase | 2-Oxoglutarate-c0 + 5-Hydroxy-L-tryptophan ⇌ L-Glutamate-c0 + 5-Hydroxyindolepyruvate | cytosol | 2.6.1.1, 2.6.1.57, 2.6.1.27 | NZ_KI912532_1_2686672_2685488 | -
R07396 | L-Glutamate-c0 + 4-methylthio 2-oxobutyrate-c0 ⇌ 2-Oxoglutarate-c0 + L-Methionine-c0 | cytosol | 2.6.1.57 | NZ_KI912532_1_2686672_2685488 | -
L-erythro-4-Hydroxyglutamate:2-oxoglutarate aminotransferase | 2-Oxoglutarate-c0 + L-erythro-4-Hydroxyglutamate-c0 ⇌ L-Glutamate-c0 + (2R)-2-hydroxy-4-oxopentanedioate | cytosol | 2.6.1.1, 2.6.1.57, 2.6.1.27 | NZ_KI912532_1_2686672_2685488 | -
L-arogenate:2-oxoglutarate aminotransferase | Oxaloacetate-c0 + Pretyrosine-c0 ⇌ L-Aspartate-c0 + Prephenate-c0 | cytosol | 2.6.1.57 | NZ_KI912532_1_2686672_2685488 | -
ethanol:NAD+ oxidoreductase | NAD-c0 + Ethanol-c0 ⇌ H+-c0 + NADH-c0 + Acetaldehyde-c0 | cytosol | 1.1.1.1 | NZ_KI912532_1_1578478_1579611 | -
retinol:NAD+ oxidoreductase | NAD-c0 + Retinol-c0 ⇌ H+-c0 + NADH-c0 + Retinal-c0 | cytosol | 1.1.1.1 | NZ_KI912532_1_1578478_1579611 | -
Propane-1,3-diol:NAD+ 1-oxidoreductase | H+-c0 + NADH-c0 + Propanal-c0 ⇌ NAD-c0 + Optal-c0 | cytosol | 1.1.1.202 | NZ_KI912532_1_1578478_1579611 | -
Glycerol:NAD+ oxidoreductase | NAD-c0 + Glycerol-c0 → H+-c0 + NADH-c0 + D-Glyceraldehyde-c0 | cytosol | 1.1.1.21, 1.1.1.139 | NZ_KI912532_1_1578478_1579611 or NZ_KI912532_1_2258826_2259962 | - Closed in the default model.
Phenylethylalcohol:NAD+ oxidoreductase | NAD-c0 + 2-phenylethanol-c0 ⇌ H+-c0 + NADH-c0 + alpha-Tolualdehyde-c0 | cytosol | 1.1.1.1 | NZ_KI912532_1_1578478_1579611 | -
4-Hydroxyphenylethanol:NAD+ oxidoreductase | NAD-c0 + Tyrosol ⇌ H+-c0 + NADH-c0 + 4-Hydroxyphenylacetaldehyde-c0 | cytosol | 1.1.1.1 | NZ_KI912532_1_1578478_1579611 | -
rxn03282 | NAD-c0 + 5beta-Cholestane-3alpha,7alpha,26-triol ⇌ H+-c0 + NADH-c0 + 3alpha,7alpha-Dihydroxy-5beta-cholestan-26-al | cytosol | 1.1.1.1 | NZ_KI912532_1_1578478_1579611 | -
3,4-dihydroxyphenylethyleneglycol:NAD+ oxidoreductase | NAD-c0 + 3,4-Dihydroxyphenylethyleneglycol-c0 ⇌ H+-c0 + NADH-c0 + 3,4-Dihydroxymandelaldehyde-c0 | cytosol | 1.1.1.1 | NZ_KI912532_1_1578478_1579611 | -
3-Methylbutanol:NAD(P) oxidoreductase | NAD-c0 + Isoamyl alcohol-c0 ⇌ H+-c0 + NADH-c0 + 3-Methylbutanal-c0 | cytosol | 1.1.1.1 | NZ_KI912532_1_1578478_1579611 | -
1-hydroxymethylnaphthalene:NAD+ oxidoreductase | NAD-c0 + 1-Naphthalenemethanol ⇌ H+-c0 + NADH-c0 + 1-Naphthaldehyde | cytosol | 1.1.1.1 | NZ_KI912532_1_1578478_1579611 | -
(2-naphthyl)methanol:NAD+ oxidoreductase | NAD-c0 + (2-Naphthyl)methanol ⇌ H+-c0 + NADH-c0 + 2-Naphthaldehyde | cytosol | 1.1.1.1 | NZ_KI912532_1_1578478_1579611 | -
Trichloroethanol:NAD+ oxidoreductase | H+-c0 + NADH-c0 + Chloral hydrate → H2O-c0 + NAD-c0 + Trichloroethanol | cytosol | 1.1.1.1 | NZ_KI912532_1_1578478_1579611 | -
alcophosphamide:NAD+ oxidoreductase | H+-c0 + NADH-c0 + Aldophosphamide ⇌ NAD-c0 + Alcophosphamide | cytosol | 1.1.1.1 | NZ_KI912532_1_1578478_1579611 | -
2-phenyl-1,3-propanediol monocarbamate:NAD+ oxidoreductase | NAD-c0 + 2-Phenyl-1,3-propanediol monocarbamate ⇌ H+-c0 + NADH-c0 + 3-Carbamoyl-2-phenylpropionaldehyde | cytosol | 1.1.1.1 | NZ_KI912532_1_1578478_1579611 | -
4-hydroxy-5-phenyltetrahydro-1,3-oxazin-2-one:NAD+ oxidoreductase | NAD-c0 + 4-Hydroxy-5-phenyltetrahydro-1,3-oxazin-2-one ⇌ H+-c0 + NADH-c0 + 5-Phenyl-1,3-oxazinane-2,4-dione | cytosol | 1.1.1.1 | NZ_KI912532_1_1578478_1579611 | -
trans-3-Chloro-2-propene-1-ol:NAD+ oxidoreductase | NAD-c0 + trans-3-Chloro-2-propene-1-ol ⇌ H+-c0 + NADH-c0 + 3-Chloroallyl aldehyde | cytosol | 1.1.1.1 | NZ_KI912532_1_1578478_1579611 | -
cis-3-Chloro-2-propene-1-ol:NAD+ oxidoreductase | NAD-c0 + cis-3-Chloro-2-propene-1-ol ⇌ H+-c0 + NADH-c0 + cis-3-Chloroallyl aldehyde | cytosol | 1.1.1.1 | NZ_KI912532_1_1578478_1579611 | -

Genes: NZ_KI912532_1_2686672_2685488, NZ_KI912532_1_1578478_1579611, NZ_KI912532_1_2258826_2259962